Arginine and proline metabolism in Bifidobacterium merycicum
Subsystem of 78345.0 (lanl/friendlyNets), a genome-scale metabolic model of Bifidobacterium merycicum. It holds 17 reactions and 12 genes.
The model file names no subsystems; reactions are grouped by the subsystem or pathway that their identifiers have in BiGG, VMH, KEGG or MetaCyc, so a group may be only a fragment of its pathway.

reaction | equation | compartment | EC | gene rule | PMID
rxn01637_c0: N2-Acetyl-L-ornithine:2-oxoglutarate aminotransferase | 2-Oxoglutarate + N-Acetylornithine <-> 2-Acetamido-5-oxopentanoate + L-Glutamate | cytosol | 2.6.1.11 | KFI71601.1 | -
rxn00179_c0: ATP:L-glutamate 5-phosphotransferase | L-Glutamate + ATP -> L-Glutamyl 5-phosphate + ADP | cytosol | 2.7.2.11 | KFI70135.1 | -
rxn02373_c0: L-glutamate-5-semialdehyde:NADP+ 5-oxidoreductase (phosphorylating) | NADPH + H+ + L-Glutamyl 5-phosphate -> L-Glutamate5-semialdehyde + NADP + Phosphate | cytosol | 1.2.1.41 | KFI71623.1 | -
rxn02374_c0: L-glutamate 5-semialdehyde dehydratase (spontaneous) | L-Glutamate5-semialdehyde -> H2O + H+ + 1-Pyrroline-5-carboxylate | cytosol | - | - | -
rxn00931_c0: L-Proline:NADP+ 5-oxidoreductase | NADP + L-Proline <-> 1-Pyrroline-5-carboxylate + NADPH + 2 H+ | cytosol | 1.5.1.2 | KFI70423.1 | -
rxn00929_c0: L-Proline:NAD+ 5-oxidoreductase | NAD + L-Proline <-> NADH + 2 H+ + 1-Pyrroline-5-carboxylate | cytosol | 1.5.1.2 | KFI70423.1 | -
rxn00192_c0: Acetyl-CoA:L-glutamate N-acetyltransferase | Acetyl-CoA + L-Glutamate -> N-Acetyl-L-glutamate + CoA + H+ | cytosol | 2.3.1.1 | KFI71599.1 or KFI71628.1 or KFI71377.1 | -
rxn01636_c0: N2-Acetyl-L-ornithine:L-glutamate N-acetyltransferase | N-Acetylornithine + L-Glutamate <-> Ornithine + N-Acetyl-L-glutamate | cytosol | 2.3.1.35 | KFI71599.1 | -
rxn00469_c0: N2-Acetyl-L-ornithine amidohydrolase | H2O + N-Acetylornithine <-> Acetate + Ornithine | cytosol | 3.5.1.14, 3.5.1.16 | KFI71585.1 | -
rxn15972_c0: N-acetyl-L-citrulline amidohydrolase | N-Acetyl-L-citrulline + H2O <-> Acetate + Citrulline | cytosol | 3.5.1.16 | KFI71585.1 | -
rxn01019_c0: Carbamoyl-phosphate:L-ornithine carbamoyltransferase | Ornithine + Carbamoylphosphate -> Phosphate + H+ + Citrulline | cytosol | 2.1.3.3 | KFI71602.1 | -
rxn00470_c0: L-ornithine carboxy-lyase (putrescine-forming) | Ornithine + H+ -> CO2 + Putrescine | cytosol | 4.1.1.17 | - | -
rxn15947_c0: carboxyspermidine:NADP+ oxidoreductase | NADPH + H+ + Putrescine + L-Aspartate4-semialdehyde -> H2O + NADP + (2S)-2-amino-5-[(3-aminopropyl)amino]pentanoate | cytosol | 1.5.1.-, 1.5.1.43 | - | -
rxn15949_c0: carboxyspermidine carboxy-lyase (spermidine-forming) | (2S)-2-amino-5-[(3-aminopropyl)amino]pentanoate + H+ -> CO2 + Spermidine | cytosol | 4.1.1.-, 4.1.1.96 | - | -
rxn01917_c0: ATP:N-acetyl-L-glutamate 5-phosphotransferase | ATP + N-Acetyl-L-glutamate <-> n-acetylglutamyl-phosphate + ADP | cytosol | 2.7.2.8 | KFI71600.1 | -
rxn02465_c0: N-acetyl-L-glutamate-5-semialdehyde:NADP+ 5-oxidoreductase (phosphrylating) | NADPH + H+ + n-acetylglutamyl-phosphate -> NADP + Phosphate + 2-Acetamido-5-oxopentanoate | cytosol | 1.2.1.38 | KFI71598.1 | -
rxn02275_c0: 4-Guanidinobutanamide amidohydrolase | 4-Guanidinobutanamide + H2O -> 4-Guanidinobutanoate + NH3 | cytosol | 3.5.1.4 | KFI71224.1 | -

Genes: KFI70135.1, KFI71599.1, KFI71628.1, KFI71377.1, KFI71601.1, KFI71224.1, KFI71600.1, KFI70423.1, KFI71585.1, KFI71623.1, KFI71598.1, KFI71602.1